One subsystem of Core_model_1_0_0_alpha (Subasree514/Flux_Simulations), a genome-scale metabolic model of an organism or community that the file does not name: 4 reactions.

1. 1.18.1.2-RXN:Ferredoxin--NADP(+) reductase
   NADP + H+ + 2 Reduced_ferredoxins <=> NADPH + 2 Oxidized_ferredoxins  (plastid)

2. RXN490-3650:NIL, EC 1.97.1.-
   Photon + Plastocyanin_Reduced + Oxidized_ferredoxins => Reduced_ferredoxins + Oxidized_Plastocyanins  (plastid)

3. PLASTOQUINOL--PLASTOCYANIN-REDUCTASE-RXN:Plastoquinol--plastocyanin reductase, EC 1.10.99.1
   PLASTOQUINOL_1 [plastid] + 2 H+ [plastid] + 2 Oxidized_Plastocyanins [plastid] => PLASTOQUINONE [plastid] + 4 H+ [thylakoid] + 2 Plastocyanin_Reduced [plastid]

4. PSII-RXN:NIL, EC 1.10.3.-
   2 PLASTOQUINONE [plastid] + 2 H2O [plastid] + 4 H+ [plastid] + 4 Photon [plastid] => 2 PLASTOQUINOL_1 [plastid] + OXYGEN-MOLECULE [plastid] + 4 H+ [thylakoid]

Subsystem: photosynthesis light reactions